One carbon pool by folate in Yarrowia lipolytica CLIB122
Subsystem of blankName (JBiaggi/GECKO), a genome-scale metabolic model of Yarrowia lipolytica CLIB122. It holds 29 reactions and 11 genes.

1. 5-formethyltetrahydrofolate cyclo-ligase (84)
   ATP + 5-formyltetrahydrofolic acid + 0.655062 prot_Q6CAN2 → ADP + 5,10-methenyl-THF + phosphate  (cytoplasm)
   Genes: YALI0D01309g

2. methenyltetrahydrofolate cyclohydrolase (725_EXP_1)
   5,10-methenyl-THF + H2O + 5.84846 prot_F2Z650 → H+_p+1 + 10-formyl-THF  (cytoplasm)
   Genes: YALI0E01056g

3. methenyltetrahydrofolate cyclohydrolase (reversible) (725_REV_EXP_1)
   H+_p+1 + 10-formyl-THF + 5.00624 prot_F2Z650 → 5,10-methenyl-THF + H2O  (cytoplasm)
   Genes: YALI0E01056g

4. methenyltetrahydrofolate cyclohydrolase (725_EXP_2)
   5,10-methenyl-THF + H2O + 3.29289 prot_Q6BZU8 → H+_p+1 + 10-formyl-THF  (cytoplasm)
   Genes: YALI0F30745g

5. methenyltetrahydrofolate cyclohydrolase (reversible) (725_REV_EXP_2)
   H+_p+1 + 10-formyl-THF + 2.67028 prot_Q6BZU8 → 5,10-methenyl-THF + H2O  (cytoplasm)
   Genes: YALI0F30745g

6. methylenetetrahydrofolate dehydrogenase (NADP) (reversible) (732_REV_EXP_1)
   5,10-methenyl-THF + NADPH + 5.84846 prot_F2Z650 → 5,10-methylenetetrahydrofolate + NADP(+)  (cytoplasm)
   Genes: YALI0E01056g

7. methylenetetrahydrofolate dehydrogenase (NAD) (731)
   NAD + 5,10-methylenetetrahydrofolate + 1.2139 prot_Q6CEX7 → H+_p+1 + NADH + 5,10-methenyl-THF  (cytoplasm)
   Genes: YALI0B12078g

8. 5,10-methylenetetrahydrofolate reductase (NADPH) (80_EXP_1)
   2 H+_p+1 + 5,10-methylenetetrahydrofolate + NADPH + 16.5949 prot_Q6CEM7 → 5-methyltetrahydrofolate + NADP(+)  (cytoplasm)
   Genes: YALI0B14465g

9. methylenetetrahydrofolate dehydrogenase (NADP) (732_EXP_1)
   5,10-methylenetetrahydrofolate + NADP(+) + 4.97785 prot_F2Z650 → 5,10-methenyl-THF + NADPH  (cytoplasm)
   Genes: YALI0E01056g

10. methylenetetrahydrofolate dehydrogenase (NADP) (reversible) (732_REV_EXP_2)
   5,10-methenyl-THF + NADPH + 3.29289 prot_Q6BZU8 → 5,10-methylenetetrahydrofolate + NADP(+)  (cytoplasm)
   Genes: YALI0F30745g

11. methylenetetrahydrofolate dehydrogenase (NADP) (732_EXP_2)
   5,10-methylenetetrahydrofolate + NADP(+) + 2.54463 prot_Q6BZU8 → 5,10-methenyl-THF + NADPH  (cytoplasm)
   Genes: YALI0F30745g

12. phosphoribosylglycinamide formyltransferase 1 (iYL0459)
   5,10-methenyl-THF + H2O + 5-phospho-ribosyl-glycineamide + 59.5642 prot_A0A1D8ND08 → 2 H+_p+1 + 5'-phosphoribosyl-N-formylglycineamide + THF  (cytoplasm)
   Genes: YALI1D03865g

13. 5,10-methylenetetrahydrofolate reductase (NADPH) (80_EXP_2)
   2 H+_p+1 + 5,10-methylenetetrahydrofolate + NADPH + 5.27524 prot_Q6CG63 → 5-methyltetrahydrofolate + NADP(+)  (cytoplasm)
   Genes: YALI0B00572g

14. dihydrofolate:NADP+ oxidoreductase (R02236)
   NADP(+) + dihydrofolic acid + 26.6162 prot_Q6CBD9 → H+_p+1 + NADPH + THF  (cytoplasm)
   Genes: YALI0C19712g Closed in the default model.

15. formate-tetrahydrofolate ligase (446_EXP_1)
   ATP + formate + THF + 4.57758 prot_F2Z650 → ADP + phosphate + 10-formyl-THF  (cytoplasm)
   Genes: YALI0E01056g

16. formate-tetrahydrofolate ligase (446_EXP_2)
   ATP + formate + THF + 4.96496 prot_Q6BZU8 → ADP + phosphate + 10-formyl-THF  (cytoplasm)
   Genes: YALI0F30745g

17. tetrahydrofolate aminomethyltransferase (1030)
   H2O [mitochondrion] + 5,10-methenyl-THF [mitochondrion] + 30.0972 prot_Q6C340 [cytoplasm] → H+_p+1 [mitochondrion] + 5-formyltetrahydrofolic acid [mitochondrion]
   Genes: YALI0F02849g

18. methenyltetrahydrifikate cyclohydrolase (reversible) (724_REV_EXP_1)
   H+_p+1 [mitochondrion] + 10-formyl-THF [mitochondrion] + 5.00624 prot_F2Z650 [cytoplasm] → H2O [mitochondrion] + 5,10-methenyl-THF [mitochondrion]
   Genes: YALI0E01056g

19. methenyltetrahydrifikate cyclohydrolase (724_EXP_1)
   H2O [mitochondrion] + 5,10-methenyl-THF [mitochondrion] + 5.84846 prot_F2Z650 [cytoplasm] → H+_p+1 [mitochondrion] + 10-formyl-THF [mitochondrion]
   Genes: YALI0E01056g

20. methenyltetrahydrifikate cyclohydrolase (reversible) (724_REV_EXP_2)
   H+_p+1 [mitochondrion] + 10-formyl-THF [mitochondrion] + 2.67028 prot_Q6BZU8 [cytoplasm] → H2O [mitochondrion] + 5,10-methenyl-THF [mitochondrion]
   Genes: YALI0F30745g

21. methenyltetrahydrifikate cyclohydrolase (724_EXP_2)
   H2O [mitochondrion] + 5,10-methenyl-THF [mitochondrion] + 3.29289 prot_Q6BZU8 [cytoplasm] → H+_p+1 [mitochondrion] + 10-formyl-THF [mitochondrion]
   Genes: YALI0F30745g

22. methionyl-tRNA formyltransferase (728)
   10-formyl-THF [mitochondrion] + Met-tRNA(Met)_C20H30N6O11PSR(C5H8O6PR)n [mitochondrion] + 3.46144 prot_Q6C2L5 [cytoplasm] → THF [mitochondrion] + H+_p+1 [mitochondrion] + fMet-tRNA(fMet) [mitochondrion]
   Genes: YALI0F06820g

23. formate-tetrahydrofolate ligase (447_EXP_1)
   THF [mitochondrion] + ATP [mitochondrion] + formate [mitochondrion] + 4.57758 prot_F2Z650 [cytoplasm] → ADP [mitochondrion] + 10-formyl-THF [mitochondrion] + phosphate [mitochondrion]
   Genes: YALI0E01056g

24. formate-tetrahydrofolate ligase (447_EXP_2)
   THF [mitochondrion] + ATP [mitochondrion] + formate [mitochondrion] + 4.96496 prot_Q6BZU8 [cytoplasm] → ADP [mitochondrion] + 10-formyl-THF [mitochondrion] + phosphate [mitochondrion]
   Genes: YALI0F30745g

25. methylenetetrahydrofolate dehydrogenase (NADP) (reversible) (733_REV_EXP_1)
   NADPH [mitochondrion] + 5,10-methenyl-THF [mitochondrion] + 5.84846 prot_F2Z650 [cytoplasm] → 5,10-methylenetetrahydrofolate [mitochondrion] + NADP(+) [mitochondrion]
   Genes: YALI0E01056g

26. methylenetetrahydrofolate dehydrogenase (NADP) (733_EXP_1)
   5,10-methylenetetrahydrofolate [mitochondrion] + NADP(+) [mitochondrion] + 4.97785 prot_F2Z650 [cytoplasm] → NADPH [mitochondrion] + 5,10-methenyl-THF [mitochondrion]
   Genes: YALI0E01056g

27. methylenetetrahydrofolate dehydrogenase (NADP) (reversible) (733_REV_EXP_2)
   NADPH [mitochondrion] + 5,10-methenyl-THF [mitochondrion] + 3.29289 prot_Q6BZU8 [cytoplasm] → 5,10-methylenetetrahydrofolate [mitochondrion] + NADP(+) [mitochondrion]
   Genes: YALI0F30745g

28. methylenetetrahydrofolate dehydrogenase (NADP) (733_EXP_2)
   5,10-methylenetetrahydrofolate [mitochondrion] + NADP(+) [mitochondrion] + 2.54463 prot_Q6BZU8 [cytoplasm] → NADPH [mitochondrion] + 5,10-methenyl-THF [mitochondrion]
   Genes: YALI0F30745g

29. dihydrofolate:NADP+ oxidoreductase (R02236_1)
   NADP(+) [mitochondrion] + dihydrofolic acid [mitochondrion] + 2.04856 prot_Q6CC38 [cytoplasm] → THF [mitochondrion] + NADPH [mitochondrion] + H+_p+1 [mitochondrion]
   Genes: YALI0C12771g Closed in the default model.